2702.424 (emmamglass/bacterialvaginosis_interactions): Taurine and hypotaurine metabolism
Organism: Gardnerella vaginalis
4 reactions and 3 genes.
The model file names no subsystems; reactions are grouped by the subsystem or pathway that their identifiers have in BiGG, VMH, KEGG or MetaCyc, so a group may be only a fragment of its pathway.
Gene identifiers with a prefix, such as gva:HMPREF0424_0624, appear to be sequence matches in KEGG and can belong to other species.

1. Acetyl-Coa:Phosphate Acetyltransferase, EC 2.3.1.8
   Phosphate + Acetyl-CoA ⇌ CoA + Acetylphosphate  (cytosol)
   Genes: gva:HMPREF0424_0624

2. Acetate Kinase (Ec:2.7.2.1), EC 2.7.2.15
   ATP + Acetate ⇌ ADP + Acetylphosphate  (cytosol)
   Genes: gva:HMPREF0424_0623

3. (5-L-Glutamyl)-Peptide:Taurine 5-Glutamyltransferase, EC 2.3.2.2
   Taurine + (5-L-Glutamyl)-peptide ⇌ 5-Glutamyl-taurine + Peptide  (cytosol)
   Genes: hpaz:K756_11830

4. Cysteamine:oxygen oxidoreductase, EC 1.13.11.19
   Cysteamine + O2 ⇌ Hypotaurine + H+  (cytosol)